modelPP_EST (edkerk/pcSecYeastSpecies): Reactions with no subsystem (part 20 of 129)
Organism: Komagataella phaffii GS115
18090 reactions and 849 genes.

reaction | equation | compartment | EC | gene rule | PMID
PAS_chr1-4_0064_ERADL_sec_Ubc6p_Ubc7p_Yos9p_Hrd1p_Hrd3p_Der1p_Usa1p_complex: PAS_chr1-4_0064_GPI_G6_M9_Survaliancecplx formation of misfoled protein_Yos9p_Hrd3p_Hrd1p_Usa1p_Der1p | PAS_chr1-4_0064_GPI_G6_M9_misf_G4 → PAS_chr1-4_0064_GPI_G6_M9_misf_G5 | endoplasmic reticulum | - | - | -
PAS_chr1-4_0064_cycle_accumulation: PAS chr1-4 0064 GPI G6 M9 cycle accumulation | PAS_chr1-4_0064_GPI_G6_M9_misf → PAS_chr1-4_0064_GPI_G6_M9_misf2 | endoplasmic reticulum | - | - | -
PAS_chr1-4_0064_cycle_accumulation_sec_acc_Kar2p_complex: PAS chr1-4 0064 GPI G6 M9 cycle accumulation sec acc kar2p complex | 130 ATP + 130 H2O + PAS_chr1-4_0064_GPI_G6_M9_misf2 → 130 ADP + 130 Phosphate + 130 H+ + PAS_chr1-4_0064_GPI_G6_M9_misfolding_acc | endoplasmic reticulum | - | - | -
PAS_chr1-1_0459_ERADM_sec_Ubc6p_Ubc7p_Hrd1p_Hrd3p_Der1p_complex: PAS chr1-1 0459 GPI G6 sec Ubc6p Ubc7p Hrd1p Hrd3p Der1p complex | PAS_chr1-1_0459_GPI_G6_misf_G4 → PAS_chr1-1_0459_GPI_G6_misf_G5 | endoplasmic reticulum | - | - | -
PAS_chr1-1_0459_ERADM2_sec_Ubc6p_Ubc7p_Doa10p_complex: PAS chr1-1 0459 GPI G6 ERADM2 sec Ubc6p Ubc7p Doa10p complex | PAS_chr1-1_0459_GPI_G6_misf_G4 → PAS_chr1-1_0459_GPI_G6_misf_G5 | endoplasmic reticulum | - | - | -
PAS_chr1-1_0459_cycle_accumulation: PAS chr1-1 0459 GPI G6 cycle accumulation | PAS_chr1-1_0459_GPI_G6_misf → PAS_chr1-1_0459_GPI_G6_misf2 | endoplasmic reticulum | - | - | -
PAS_chr1-1_0459_cycle_accumulation_sec_acc_Kar2p_complex: PAS chr1-1 0459 GPI G6 cycle accumulation sec acc kar2p complex | 70 ATP + 70 H2O + PAS_chr1-1_0459_GPI_G6_misf2 → 70 ADP + 70 Phosphate + 70 H+ + PAS_chr1-1_0459_GPI_G6_misfolding_acc | endoplasmic reticulum | - | - | -
PAS_chr1-1_0459_COPII_GPI_ERGL1C_sec_Sec12p_Sar1p_Sec23p_Sec24p_Emp24p_Erp1p_Erp2p_Erv25p_Bos1p_Bet1p_complex: PAS_chr1-1_0459_GPI_G6_COPII_GPI_ERGL1C_sec_Sec12p_Sar1p_Sec23p_Sec24p_Emp24p_Erp1p_Erp2p_Erv25p_Bos1p_Bet1p_complex Pre budding complex forming for GPI-anchored proteins | H2O + GTP + PAS_chr1-1_0459_GPI_G6 → Phosphate + H+ + GDP + PAS_chr1-1_0459_GPI_G6_GPI_G1_COP | endoplasmic reticulum | - | - | -
PAS_chr1-1_0459_COPII_GPI_ERGL1C_sec_Sec12p_Sar1p_Shl23p_Lst1p_Emp24p_Erp1p_Erp2p_Erv25p_Bos1p_Bet1p_complex: PAS_chr1-1_0459_GPI_G6_COPII_GPI_ERGL1C_sec_Sec12p_Sar1p_Shl23p_Lst1p_Emp24p_Erp1p_Erp2p_Erv25p_Bos1p_Bet1p_complex Pre budding complex forming for GPI-anchored proteins | H2O + GTP + PAS_chr1-1_0459_GPI_G6 → Phosphate + H+ + GDP + PAS_chr1-1_0459_GPI_G6_GPI_G1_COP | endoplasmic reticulum | - | - | -
PAS_chr1-3_0226_ERADL_sec_Ubc6p_Ubc7p_Yos9p_Hrd1p_Hrd3p_Der1p_Usa1p_complex: PAS_chr1-3_0226_GPI_G6_M9_Survaliancecplx formation of misfoled protein_Yos9p_Hrd3p_Hrd1p_Usa1p_Der1p | PAS_chr1-3_0226_GPI_G6_M9_misf_G4 → PAS_chr1-3_0226_GPI_G6_M9_misf_G5 | endoplasmic reticulum | - | - | -
PAS_chr1-3_0226_cycle_accumulation: PAS chr1-3 0226 GPI G6 M9 cycle accumulation | PAS_chr1-3_0226_GPI_G6_M9_misf → PAS_chr1-3_0226_GPI_G6_M9_misf2 | endoplasmic reticulum | - | - | -
PAS_chr1-3_0226_cycle_accumulation_sec_acc_Kar2p_complex: PAS chr1-3 0226 GPI G6 M9 cycle accumulation sec acc kar2p complex | 130 ATP + 130 H2O + PAS_chr1-3_0226_GPI_G6_M9_misf2 → 130 ADP + 130 Phosphate + 130 H+ + PAS_chr1-3_0226_GPI_G6_M9_misfolding_acc | endoplasmic reticulum | - | - | -
PAS_chr1-4_0064_GPIRI_sec_GPIR_complex: PAS_chr1-4_0064_GPI_the luminal part of the protein is attached to a GPI anchor via a phosphoethanolaminethe luminal part of the protein is attached to a GPI anchor via a phosphoethanolamine_GPIR_complex | 6-O-2-O-((2-aminoethyl)phosphoryl)-alpha-D-mannosyl-(1-2)-{alpha-D-mannosyl-2-O-((2-aminoethyl)phosphoryl)-(1-2)-alpha-D-mannosyl-(1-6)-2-O-((2-aminoethyl)phosphoryl)-alpha-D-mannosyl-(1-4)-alpha-D-glucosaminyl}-O-acyl-1-phosphatidyl-1D-myo-inositol + PAS_chr1-4_0064 → H2O + PAS_chr1-4_0064_GPI_G1 | endoplasmic reticulum | - | - | -
PAS_chr1-4_0064_GPIRII_sec_Bst1p_complex: PAS_chr1-4_0064_GPI_removes the acyl chain from the inositol_Bst1p | PAS_chr1-4_0064_GPI_G1 → hdca + PAS_chr1-4_0064_GPI_G2 | endoplasmic reticulum | - | - | -
PAS_chr1-4_0064_GPIRIII_sec_Per1p_complex: PAS_chr1-4_0064_GPI_removal of the unsaturated acyl chain at the sn-2 position of diacylglycerol to form lyso-GPI_Per1p | H2O + PAS_chr1-4_0064_GPI_G2 → ocdcea + PAS_chr1-4_0064_GPI_G3 | endoplasmic reticulum | - | - | -
PAS_chr1-4_0064_GPIRIV_sec_Gup1p_complex: PAS_chr1-4_0064_GPI_C26 saturated acyl chain is transferred to the sn-2 position_Gup1p | Hexacosanoyl-CoA + PAS_chr1-4_0064_GPI_G3 → H+ + CoA + PAS_chr1-4_0064_GPI_G4 | endoplasmic reticulum | - | - | -
PAS_chr1-4_0064_GPIRV_sec_Cwh43p_Las21p_Mcd4p_complex: PAS_chr1-4_0064_GPI_the lipid moiety is further changed to ceramide consisting of PHS with a hydroxy-C26 fatty acid_Cwh43p_Las21p_Mcd4p_complex | Ceramide 3 Phytosphingosinen C260OH C44H89NO5 + PAS_chr1-4_0064_GPI_G4 → 1,2-Diacylglycerol, yeast-specific + PAS_chr1-4_0064_GPI_G5 | endoplasmic reticulum | - | - | -
PAS_chr1-4_0064_GPIRVI_sec_Ted1p_complex: PAS_chr1-4_0064_GPI_removes a PEtN on the second mannose_Ted1p | H2O + PAS_chr1-4_0064_GPI_G5 → ethamp + PAS_chr1-4_0064_GPI_G6 | endoplasmic reticulum | - | - | -
PAS_chr2-1_0257_GPIRI_sec_GPIR_complex: PAS_chr2-1_0257_GPI_the luminal part of the protein is attached to a GPI anchor via a phosphoethanolaminethe luminal part of the protein is attached to a GPI anchor via a phosphoethanolamine_GPIR_complex | 6-O-2-O-((2-aminoethyl)phosphoryl)-alpha-D-mannosyl-(1-2)-{alpha-D-mannosyl-2-O-((2-aminoethyl)phosphoryl)-(1-2)-alpha-D-mannosyl-(1-6)-2-O-((2-aminoethyl)phosphoryl)-alpha-D-mannosyl-(1-4)-alpha-D-glucosaminyl}-O-acyl-1-phosphatidyl-1D-myo-inositol + PAS_chr2-1_0257 → H2O + PAS_chr2-1_0257_GPI_G1 | endoplasmic reticulum | - | - | -
PAS_chr2-1_0257_GPIRII_sec_Bst1p_complex: PAS_chr2-1_0257_GPI_removes the acyl chain from the inositol_Bst1p | PAS_chr2-1_0257_GPI_G1 → hdca + PAS_chr2-1_0257_GPI_G2 | endoplasmic reticulum | - | - | -
PAS_chr2-1_0257_GPIRIII_sec_Per1p_complex: PAS_chr2-1_0257_GPI_removal of the unsaturated acyl chain at the sn-2 position of diacylglycerol to form lyso-GPI_Per1p | H2O + PAS_chr2-1_0257_GPI_G2 → ocdcea + PAS_chr2-1_0257_GPI_G3 | endoplasmic reticulum | - | - | -
PAS_chr2-1_0257_GPIRIV_sec_Gup1p_complex: PAS_chr2-1_0257_GPI_C26 saturated acyl chain is transferred to the sn-2 position_Gup1p | Hexacosanoyl-CoA + PAS_chr2-1_0257_GPI_G3 → H+ + CoA + PAS_chr2-1_0257_GPI_G4 | endoplasmic reticulum | - | - | -
PAS_chr2-1_0257_GPIRV_sec_Cwh43p_Las21p_Mcd4p_complex: PAS_chr2-1_0257_GPI_the lipid moiety is further changed to ceramide consisting of PHS with a hydroxy-C26 fatty acid_Cwh43p_Las21p_Mcd4p_complex | Ceramide 3 Phytosphingosinen C260OH C44H89NO5 + PAS_chr2-1_0257_GPI_G4 → 1,2-Diacylglycerol, yeast-specific + PAS_chr2-1_0257_GPI_G5 | endoplasmic reticulum | - | - | -
PAS_chr2-1_0257_GPIRVI_sec_Ted1p_complex: PAS_chr2-1_0257_GPI_removes a PEtN on the second mannose_Ted1p | H2O + PAS_chr2-1_0257_GPI_G5 → ethamp + PAS_chr2-1_0257_GPI_G6 | endoplasmic reticulum | - | - | -
PAS_chr2-2_0160_GPIRI_sec_GPIR_complex: PAS_chr2-2_0160_GPI_the luminal part of the protein is attached to a GPI anchor via a phosphoethanolaminethe luminal part of the protein is attached to a GPI anchor via a phosphoethanolamine_GPIR_complex | 6-O-2-O-((2-aminoethyl)phosphoryl)-alpha-D-mannosyl-(1-2)-{alpha-D-mannosyl-2-O-((2-aminoethyl)phosphoryl)-(1-2)-alpha-D-mannosyl-(1-6)-2-O-((2-aminoethyl)phosphoryl)-alpha-D-mannosyl-(1-4)-alpha-D-glucosaminyl}-O-acyl-1-phosphatidyl-1D-myo-inositol + PAS_chr2-2_0160 → H2O + PAS_chr2-2_0160_GPI_G1 | endoplasmic reticulum | - | - | -
PAS_chr2-2_0160_GPIRII_sec_Bst1p_complex: PAS_chr2-2_0160_GPI_removes the acyl chain from the inositol_Bst1p | PAS_chr2-2_0160_GPI_G1 → hdca + PAS_chr2-2_0160_GPI_G2 | endoplasmic reticulum | - | - | -
PAS_chr2-2_0160_GPIRIII_sec_Per1p_complex: PAS_chr2-2_0160_GPI_removal of the unsaturated acyl chain at the sn-2 position of diacylglycerol to form lyso-GPI_Per1p | H2O + PAS_chr2-2_0160_GPI_G2 → ocdcea + PAS_chr2-2_0160_GPI_G3 | endoplasmic reticulum | - | - | -
PAS_chr2-2_0160_GPIRIV_sec_Gup1p_complex: PAS_chr2-2_0160_GPI_C26 saturated acyl chain is transferred to the sn-2 position_Gup1p | Hexacosanoyl-CoA + PAS_chr2-2_0160_GPI_G3 → H+ + CoA + PAS_chr2-2_0160_GPI_G4 | endoplasmic reticulum | - | - | -
PAS_chr2-2_0160_GPIRV_sec_Cwh43p_Las21p_Mcd4p_complex: PAS_chr2-2_0160_GPI_the lipid moiety is further changed to ceramide consisting of PHS with a hydroxy-C26 fatty acid_Cwh43p_Las21p_Mcd4p_complex | Ceramide 3 Phytosphingosinen C260OH C44H89NO5 + PAS_chr2-2_0160_GPI_G4 → 1,2-Diacylglycerol, yeast-specific + PAS_chr2-2_0160_GPI_G5 | endoplasmic reticulum | - | - | -
PAS_chr2-2_0160_GPIRVI_sec_Ted1p_complex: PAS_chr2-2_0160_GPI_removes a PEtN on the second mannose_Ted1p | H2O + PAS_chr2-2_0160_GPI_G5 → ethamp + PAS_chr2-2_0160_GPI_G6 | endoplasmic reticulum | - | - | -
PAS_chr2-2_0346_GPIRI_sec_GPIR_complex: PAS_chr2-2_0346_GPI_the luminal part of the protein is attached to a GPI anchor via a phosphoethanolaminethe luminal part of the protein is attached to a GPI anchor via a phosphoethanolamine_GPIR_complex | 6-O-2-O-((2-aminoethyl)phosphoryl)-alpha-D-mannosyl-(1-2)-{alpha-D-mannosyl-2-O-((2-aminoethyl)phosphoryl)-(1-2)-alpha-D-mannosyl-(1-6)-2-O-((2-aminoethyl)phosphoryl)-alpha-D-mannosyl-(1-4)-alpha-D-glucosaminyl}-O-acyl-1-phosphatidyl-1D-myo-inositol + PAS_chr2-2_0346 → H2O + PAS_chr2-2_0346_GPI_G1 | endoplasmic reticulum | - | - | -
PAS_chr2-2_0346_GPIRII_sec_Bst1p_complex: PAS_chr2-2_0346_GPI_removes the acyl chain from the inositol_Bst1p | PAS_chr2-2_0346_GPI_G1 → hdca + PAS_chr2-2_0346_GPI_G2 | endoplasmic reticulum | - | - | -
PAS_chr2-2_0346_GPIRIII_sec_Per1p_complex: PAS_chr2-2_0346_GPI_removal of the unsaturated acyl chain at the sn-2 position of diacylglycerol to form lyso-GPI_Per1p | H2O + PAS_chr2-2_0346_GPI_G2 → ocdcea + PAS_chr2-2_0346_GPI_G3 | endoplasmic reticulum | - | - | -
PAS_chr2-2_0346_GPIRIV_sec_Gup1p_complex: PAS_chr2-2_0346_GPI_C26 saturated acyl chain is transferred to the sn-2 position_Gup1p | Hexacosanoyl-CoA + PAS_chr2-2_0346_GPI_G3 → H+ + CoA + PAS_chr2-2_0346_GPI_G4 | endoplasmic reticulum | - | - | -
PAS_chr2-2_0346_GPIRV_sec_Cwh43p_Las21p_Mcd4p_complex: PAS_chr2-2_0346_GPI_the lipid moiety is further changed to ceramide consisting of PHS with a hydroxy-C26 fatty acid_Cwh43p_Las21p_Mcd4p_complex | Ceramide 3 Phytosphingosinen C260OH C44H89NO5 + PAS_chr2-2_0346_GPI_G4 → 1,2-Diacylglycerol, yeast-specific + PAS_chr2-2_0346_GPI_G5 | endoplasmic reticulum | - | - | -
PAS_chr2-2_0346_GPIRVI_sec_Ted1p_complex: PAS_chr2-2_0346_GPI_removes a PEtN on the second mannose_Ted1p | H2O + PAS_chr2-2_0346_GPI_G5 → ethamp + PAS_chr2-2_0346_GPI_G6 | endoplasmic reticulum | - | - | -
PAS_chr3_0291_GPIRI_sec_GPIR_complex: PAS_chr3_0291_GPI_the luminal part of the protein is attached to a GPI anchor via a phosphoethanolaminethe luminal part of the protein is attached to a GPI anchor via a phosphoethanolamine_GPIR_complex | 6-O-2-O-((2-aminoethyl)phosphoryl)-alpha-D-mannosyl-(1-2)-{alpha-D-mannosyl-2-O-((2-aminoethyl)phosphoryl)-(1-2)-alpha-D-mannosyl-(1-6)-2-O-((2-aminoethyl)phosphoryl)-alpha-D-mannosyl-(1-4)-alpha-D-glucosaminyl}-O-acyl-1-phosphatidyl-1D-myo-inositol + PAS_chr3_0291 → H2O + PAS_chr3_0291_GPI_G1 | endoplasmic reticulum | - | - | -
PAS_chr3_0291_GPIRII_sec_Bst1p_complex: PAS_chr3_0291_GPI_removes the acyl chain from the inositol_Bst1p | PAS_chr3_0291_GPI_G1 → hdca + PAS_chr3_0291_GPI_G2 | endoplasmic reticulum | - | - | -
PAS_chr3_0291_GPIRIII_sec_Per1p_complex: PAS_chr3_0291_GPI_removal of the unsaturated acyl chain at the sn-2 position of diacylglycerol to form lyso-GPI_Per1p | H2O + PAS_chr3_0291_GPI_G2 → ocdcea + PAS_chr3_0291_GPI_G3 | endoplasmic reticulum | - | - | -
PAS_chr3_0291_GPIRIV_sec_Gup1p_complex: PAS_chr3_0291_GPI_C26 saturated acyl chain is transferred to the sn-2 position_Gup1p | Hexacosanoyl-CoA + PAS_chr3_0291_GPI_G3 → H+ + CoA + PAS_chr3_0291_GPI_G4 | endoplasmic reticulum | - | - | -
PAS_chr3_0291_GPIRV_sec_Cwh43p_Las21p_Mcd4p_complex: PAS_chr3_0291_GPI_the lipid moiety is further changed to ceramide consisting of PHS with a hydroxy-C26 fatty acid_Cwh43p_Las21p_Mcd4p_complex | Ceramide 3 Phytosphingosinen C260OH C44H89NO5 + PAS_chr3_0291_GPI_G4 → 1,2-Diacylglycerol, yeast-specific + PAS_chr3_0291_GPI_G5 | endoplasmic reticulum | - | - | -
PAS_chr3_0291_GPIRVI_sec_Ted1p_complex: PAS_chr3_0291_GPI_removes a PEtN on the second mannose_Ted1p | H2O + PAS_chr3_0291_GPI_G5 → ethamp + PAS_chr3_0291_GPI_G6 | endoplasmic reticulum | - | - | -
PAS_chr3_0306_GPIRI_sec_GPIR_complex: PAS_chr3_0306_GPI_the luminal part of the protein is attached to a GPI anchor via a phosphoethanolaminethe luminal part of the protein is attached to a GPI anchor via a phosphoethanolamine_GPIR_complex | 6-O-2-O-((2-aminoethyl)phosphoryl)-alpha-D-mannosyl-(1-2)-{alpha-D-mannosyl-2-O-((2-aminoethyl)phosphoryl)-(1-2)-alpha-D-mannosyl-(1-6)-2-O-((2-aminoethyl)phosphoryl)-alpha-D-mannosyl-(1-4)-alpha-D-glucosaminyl}-O-acyl-1-phosphatidyl-1D-myo-inositol + PAS_chr3_0306 → H2O + PAS_chr3_0306_GPI_G1 | endoplasmic reticulum | - | - | -
PAS_chr3_0306_GPIRII_sec_Bst1p_complex: PAS_chr3_0306_GPI_removes the acyl chain from the inositol_Bst1p | PAS_chr3_0306_GPI_G1 → hdca + PAS_chr3_0306_GPI_G2 | endoplasmic reticulum | - | - | -
PAS_chr3_0306_GPIRIII_sec_Per1p_complex: PAS_chr3_0306_GPI_removal of the unsaturated acyl chain at the sn-2 position of diacylglycerol to form lyso-GPI_Per1p | H2O + PAS_chr3_0306_GPI_G2 → ocdcea + PAS_chr3_0306_GPI_G3 | endoplasmic reticulum | - | - | -
PAS_chr3_0306_GPIRIV_sec_Gup1p_complex: PAS_chr3_0306_GPI_C26 saturated acyl chain is transferred to the sn-2 position_Gup1p | Hexacosanoyl-CoA + PAS_chr3_0306_GPI_G3 → H+ + CoA + PAS_chr3_0306_GPI_G4 | endoplasmic reticulum | - | - | -
PAS_chr3_0306_GPIRV_sec_Cwh43p_Las21p_Mcd4p_complex: PAS_chr3_0306_GPI_the lipid moiety is further changed to ceramide consisting of PHS with a hydroxy-C26 fatty acid_Cwh43p_Las21p_Mcd4p_complex | Ceramide 3 Phytosphingosinen C260OH C44H89NO5 + PAS_chr3_0306_GPI_G4 → 1,2-Diacylglycerol, yeast-specific + PAS_chr3_0306_GPI_G5 | endoplasmic reticulum | - | - | -
PAS_chr3_0306_GPIRVI_sec_Ted1p_complex: PAS_chr3_0306_GPI_removes a PEtN on the second mannose_Ted1p | H2O + PAS_chr3_0306_GPI_G5 → ethamp + PAS_chr3_0306_GPI_G6 | endoplasmic reticulum | - | - | -
PAS_chr3_0369_GPIRI_sec_GPIR_complex: PAS_chr3_0369_GPI_the luminal part of the protein is attached to a GPI anchor via a phosphoethanolaminethe luminal part of the protein is attached to a GPI anchor via a phosphoethanolamine_GPIR_complex | 6-O-2-O-((2-aminoethyl)phosphoryl)-alpha-D-mannosyl-(1-2)-{alpha-D-mannosyl-2-O-((2-aminoethyl)phosphoryl)-(1-2)-alpha-D-mannosyl-(1-6)-2-O-((2-aminoethyl)phosphoryl)-alpha-D-mannosyl-(1-4)-alpha-D-glucosaminyl}-O-acyl-1-phosphatidyl-1D-myo-inositol + PAS_chr3_0369 → H2O + PAS_chr3_0369_GPI_G1 | endoplasmic reticulum | - | - | -
PAS_chr3_0369_GPIRII_sec_Bst1p_complex: PAS_chr3_0369_GPI_removes the acyl chain from the inositol_Bst1p | PAS_chr3_0369_GPI_G1 → hdca + PAS_chr3_0369_GPI_G2 | endoplasmic reticulum | - | - | -
PAS_chr3_0369_GPIRIII_sec_Per1p_complex: PAS_chr3_0369_GPI_removal of the unsaturated acyl chain at the sn-2 position of diacylglycerol to form lyso-GPI_Per1p | H2O + PAS_chr3_0369_GPI_G2 → ocdcea + PAS_chr3_0369_GPI_G3 | endoplasmic reticulum | - | - | -
PAS_chr3_0369_GPIRIV_sec_Gup1p_complex: PAS_chr3_0369_GPI_C26 saturated acyl chain is transferred to the sn-2 position_Gup1p | Hexacosanoyl-CoA + PAS_chr3_0369_GPI_G3 → H+ + CoA + PAS_chr3_0369_GPI_G4 | endoplasmic reticulum | - | - | -
PAS_chr3_0369_GPIRV_sec_Cwh43p_Las21p_Mcd4p_complex: PAS_chr3_0369_GPI_the lipid moiety is further changed to ceramide consisting of PHS with a hydroxy-C26 fatty acid_Cwh43p_Las21p_Mcd4p_complex | Ceramide 3 Phytosphingosinen C260OH C44H89NO5 + PAS_chr3_0369_GPI_G4 → 1,2-Diacylglycerol, yeast-specific + PAS_chr3_0369_GPI_G5 | endoplasmic reticulum | - | - | -
PAS_chr3_0369_GPIRVI_sec_Ted1p_complex: PAS_chr3_0369_GPI_removes a PEtN on the second mannose_Ted1p | H2O + PAS_chr3_0369_GPI_G5 → ethamp + PAS_chr3_0369_GPI_G6 | endoplasmic reticulum | - | - | -
PAS_chr3_0467_GPIRI_sec_GPIR_complex: PAS_chr3_0467_GPI_the luminal part of the protein is attached to a GPI anchor via a phosphoethanolaminethe luminal part of the protein is attached to a GPI anchor via a phosphoethanolamine_GPIR_complex | 6-O-2-O-((2-aminoethyl)phosphoryl)-alpha-D-mannosyl-(1-2)-{alpha-D-mannosyl-2-O-((2-aminoethyl)phosphoryl)-(1-2)-alpha-D-mannosyl-(1-6)-2-O-((2-aminoethyl)phosphoryl)-alpha-D-mannosyl-(1-4)-alpha-D-glucosaminyl}-O-acyl-1-phosphatidyl-1D-myo-inositol + PAS_chr3_0467 → H2O + PAS_chr3_0467_GPI_G1 | endoplasmic reticulum | - | - | -
PAS_chr3_0467_GPIRII_sec_Bst1p_complex: PAS_chr3_0467_GPI_removes the acyl chain from the inositol_Bst1p | PAS_chr3_0467_GPI_G1 → hdca + PAS_chr3_0467_GPI_G2 | endoplasmic reticulum | - | - | -
PAS_chr3_0467_GPIRIII_sec_Per1p_complex: PAS_chr3_0467_GPI_removal of the unsaturated acyl chain at the sn-2 position of diacylglycerol to form lyso-GPI_Per1p | H2O + PAS_chr3_0467_GPI_G2 → ocdcea + PAS_chr3_0467_GPI_G3 | endoplasmic reticulum | - | - | -
PAS_chr3_0467_GPIRIV_sec_Gup1p_complex: PAS_chr3_0467_GPI_C26 saturated acyl chain is transferred to the sn-2 position_Gup1p | Hexacosanoyl-CoA + PAS_chr3_0467_GPI_G3 → H+ + CoA + PAS_chr3_0467_GPI_G4 | endoplasmic reticulum | - | - | -
PAS_chr3_0467_GPIRV_sec_Cwh43p_Las21p_Mcd4p_complex: PAS_chr3_0467_GPI_the lipid moiety is further changed to ceramide consisting of PHS with a hydroxy-C26 fatty acid_Cwh43p_Las21p_Mcd4p_complex | Ceramide 3 Phytosphingosinen C260OH C44H89NO5 + PAS_chr3_0467_GPI_G4 → 1,2-Diacylglycerol, yeast-specific + PAS_chr3_0467_GPI_G5 | endoplasmic reticulum | - | - | -
PAS_chr3_0467_GPIRVI_sec_Ted1p_complex: PAS_chr3_0467_GPI_removes a PEtN on the second mannose_Ted1p | H2O + PAS_chr3_0467_GPI_G5 → ethamp + PAS_chr3_0467_GPI_G6 | endoplasmic reticulum | - | - | -
PAS_chr3_1236_GPIRI_sec_GPIR_complex: PAS_chr3_1236_GPI_the luminal part of the protein is attached to a GPI anchor via a phosphoethanolaminethe luminal part of the protein is attached to a GPI anchor via a phosphoethanolamine_GPIR_complex | 6-O-2-O-((2-aminoethyl)phosphoryl)-alpha-D-mannosyl-(1-2)-{alpha-D-mannosyl-2-O-((2-aminoethyl)phosphoryl)-(1-2)-alpha-D-mannosyl-(1-6)-2-O-((2-aminoethyl)phosphoryl)-alpha-D-mannosyl-(1-4)-alpha-D-glucosaminyl}-O-acyl-1-phosphatidyl-1D-myo-inositol + PAS_chr3_1236 → H2O + PAS_chr3_1236_GPI_G1 | endoplasmic reticulum | - | - | -
PAS_chr3_1236_GPIRII_sec_Bst1p_complex: PAS_chr3_1236_GPI_removes the acyl chain from the inositol_Bst1p | PAS_chr3_1236_GPI_G1 → hdca + PAS_chr3_1236_GPI_G2 | endoplasmic reticulum | - | - | -
PAS_chr3_1236_GPIRIII_sec_Per1p_complex: PAS_chr3_1236_GPI_removal of the unsaturated acyl chain at the sn-2 position of diacylglycerol to form lyso-GPI_Per1p | H2O + PAS_chr3_1236_GPI_G2 → ocdcea + PAS_chr3_1236_GPI_G3 | endoplasmic reticulum | - | - | -
PAS_chr3_1236_GPIRIV_sec_Gup1p_complex: PAS_chr3_1236_GPI_C26 saturated acyl chain is transferred to the sn-2 position_Gup1p | Hexacosanoyl-CoA + PAS_chr3_1236_GPI_G3 → H+ + CoA + PAS_chr3_1236_GPI_G4 | endoplasmic reticulum | - | - | -
PAS_chr3_1236_GPIRV_sec_Cwh43p_Las21p_Mcd4p_complex: PAS_chr3_1236_GPI_the lipid moiety is further changed to ceramide consisting of PHS with a hydroxy-C26 fatty acid_Cwh43p_Las21p_Mcd4p_complex | Ceramide 3 Phytosphingosinen C260OH C44H89NO5 + PAS_chr3_1236_GPI_G4 → 1,2-Diacylglycerol, yeast-specific + PAS_chr3_1236_GPI_G5 | endoplasmic reticulum | - | - | -
PAS_chr3_1236_GPIRVI_sec_Ted1p_complex: PAS_chr3_1236_GPI_removes a PEtN on the second mannose_Ted1p | H2O + PAS_chr3_1236_GPI_G5 → ethamp + PAS_chr3_1236_GPI_G6 | endoplasmic reticulum | - | - | -
PAS_chr4_0153_GPIRI_sec_GPIR_complex: PAS_chr4_0153_GPI_the luminal part of the protein is attached to a GPI anchor via a phosphoethanolaminethe luminal part of the protein is attached to a GPI anchor via a phosphoethanolamine_GPIR_complex | 6-O-2-O-((2-aminoethyl)phosphoryl)-alpha-D-mannosyl-(1-2)-{alpha-D-mannosyl-2-O-((2-aminoethyl)phosphoryl)-(1-2)-alpha-D-mannosyl-(1-6)-2-O-((2-aminoethyl)phosphoryl)-alpha-D-mannosyl-(1-4)-alpha-D-glucosaminyl}-O-acyl-1-phosphatidyl-1D-myo-inositol + PAS_chr4_0153 → H2O + PAS_chr4_0153_GPI_G1 | endoplasmic reticulum | - | - | -
PAS_chr4_0153_GPIRII_sec_Bst1p_complex: PAS_chr4_0153_GPI_removes the acyl chain from the inositol_Bst1p | PAS_chr4_0153_GPI_G1 → hdca + PAS_chr4_0153_GPI_G2 | endoplasmic reticulum | - | - | -
PAS_chr4_0153_GPIRIII_sec_Per1p_complex: PAS_chr4_0153_GPI_removal of the unsaturated acyl chain at the sn-2 position of diacylglycerol to form lyso-GPI_Per1p | H2O + PAS_chr4_0153_GPI_G2 → ocdcea + PAS_chr4_0153_GPI_G3 | endoplasmic reticulum | - | - | -
PAS_chr4_0153_GPIRIV_sec_Gup1p_complex: PAS_chr4_0153_GPI_C26 saturated acyl chain is transferred to the sn-2 position_Gup1p | Hexacosanoyl-CoA + PAS_chr4_0153_GPI_G3 → H+ + CoA + PAS_chr4_0153_GPI_G4 | endoplasmic reticulum | - | - | -
PAS_chr4_0153_GPIRV_sec_Cwh43p_Las21p_Mcd4p_complex: PAS_chr4_0153_GPI_the lipid moiety is further changed to ceramide consisting of PHS with a hydroxy-C26 fatty acid_Cwh43p_Las21p_Mcd4p_complex | Ceramide 3 Phytosphingosinen C260OH C44H89NO5 + PAS_chr4_0153_GPI_G4 → 1,2-Diacylglycerol, yeast-specific + PAS_chr4_0153_GPI_G5 | endoplasmic reticulum | - | - | -
PAS_chr4_0153_GPIRVI_sec_Ted1p_complex: PAS_chr4_0153_GPI_removes a PEtN on the second mannose_Ted1p | H2O + PAS_chr4_0153_GPI_G5 → ethamp + PAS_chr4_0153_GPI_G6 | endoplasmic reticulum | - | - | -
PAS_chr4_0610_GPIRI_sec_GPIR_complex: PAS_chr4_0610_GPI_the luminal part of the protein is attached to a GPI anchor via a phosphoethanolaminethe luminal part of the protein is attached to a GPI anchor via a phosphoethanolamine_GPIR_complex | 6-O-2-O-((2-aminoethyl)phosphoryl)-alpha-D-mannosyl-(1-2)-{alpha-D-mannosyl-2-O-((2-aminoethyl)phosphoryl)-(1-2)-alpha-D-mannosyl-(1-6)-2-O-((2-aminoethyl)phosphoryl)-alpha-D-mannosyl-(1-4)-alpha-D-glucosaminyl}-O-acyl-1-phosphatidyl-1D-myo-inositol + PAS_chr4_0610 → H2O + PAS_chr4_0610_GPI_G1 | endoplasmic reticulum | - | - | -
PAS_chr4_0610_GPIRII_sec_Bst1p_complex: PAS_chr4_0610_GPI_removes the acyl chain from the inositol_Bst1p | PAS_chr4_0610_GPI_G1 → hdca + PAS_chr4_0610_GPI_G2 | endoplasmic reticulum | - | - | -
PAS_chr4_0610_GPIRIII_sec_Per1p_complex: PAS_chr4_0610_GPI_removal of the unsaturated acyl chain at the sn-2 position of diacylglycerol to form lyso-GPI_Per1p | H2O + PAS_chr4_0610_GPI_G2 → ocdcea + PAS_chr4_0610_GPI_G3 | endoplasmic reticulum | - | - | -
PAS_chr4_0610_GPIRIV_sec_Gup1p_complex: PAS_chr4_0610_GPI_C26 saturated acyl chain is transferred to the sn-2 position_Gup1p | Hexacosanoyl-CoA + PAS_chr4_0610_GPI_G3 → H+ + CoA + PAS_chr4_0610_GPI_G4 | endoplasmic reticulum | - | - | -
PAS_chr4_0610_GPIRV_sec_Cwh43p_Las21p_Mcd4p_complex: PAS_chr4_0610_GPI_the lipid moiety is further changed to ceramide consisting of PHS with a hydroxy-C26 fatty acid_Cwh43p_Las21p_Mcd4p_complex | Ceramide 3 Phytosphingosinen C260OH C44H89NO5 + PAS_chr4_0610_GPI_G4 → 1,2-Diacylglycerol, yeast-specific + PAS_chr4_0610_GPI_G5 | endoplasmic reticulum | - | - | -
PAS_chr4_0610_GPIRVI_sec_Ted1p_complex: PAS_chr4_0610_GPI_removes a PEtN on the second mannose_Ted1p | H2O + PAS_chr4_0610_GPI_G5 → ethamp + PAS_chr4_0610_GPI_G6 | endoplasmic reticulum | - | - | -
PAS_chr4_0953_GPIRI_sec_GPIR_complex: PAS_chr4_0953_GPI_the luminal part of the protein is attached to a GPI anchor via a phosphoethanolaminethe luminal part of the protein is attached to a GPI anchor via a phosphoethanolamine_GPIR_complex | 6-O-2-O-((2-aminoethyl)phosphoryl)-alpha-D-mannosyl-(1-2)-{alpha-D-mannosyl-2-O-((2-aminoethyl)phosphoryl)-(1-2)-alpha-D-mannosyl-(1-6)-2-O-((2-aminoethyl)phosphoryl)-alpha-D-mannosyl-(1-4)-alpha-D-glucosaminyl}-O-acyl-1-phosphatidyl-1D-myo-inositol + PAS_chr4_0953 → H2O + PAS_chr4_0953_GPI_G1 | endoplasmic reticulum | - | - | -
PAS_chr4_0953_GPIRII_sec_Bst1p_complex: PAS_chr4_0953_GPI_removes the acyl chain from the inositol_Bst1p | PAS_chr4_0953_GPI_G1 → hdca + PAS_chr4_0953_GPI_G2 | endoplasmic reticulum | - | - | -
PAS_chr4_0953_GPIRIII_sec_Per1p_complex: PAS_chr4_0953_GPI_removal of the unsaturated acyl chain at the sn-2 position of diacylglycerol to form lyso-GPI_Per1p | H2O + PAS_chr4_0953_GPI_G2 → ocdcea + PAS_chr4_0953_GPI_G3 | endoplasmic reticulum | - | - | -
PAS_chr4_0953_GPIRIV_sec_Gup1p_complex: PAS_chr4_0953_GPI_C26 saturated acyl chain is transferred to the sn-2 position_Gup1p | Hexacosanoyl-CoA + PAS_chr4_0953_GPI_G3 → H+ + CoA + PAS_chr4_0953_GPI_G4 | endoplasmic reticulum | - | - | -
PAS_chr4_0953_GPIRV_sec_Cwh43p_Las21p_Mcd4p_complex: PAS_chr4_0953_GPI_the lipid moiety is further changed to ceramide consisting of PHS with a hydroxy-C26 fatty acid_Cwh43p_Las21p_Mcd4p_complex | Ceramide 3 Phytosphingosinen C260OH C44H89NO5 + PAS_chr4_0953_GPI_G4 → 1,2-Diacylglycerol, yeast-specific + PAS_chr4_0953_GPI_G5 | endoplasmic reticulum | - | - | -
PAS_chr4_0953_GPIRVI_sec_Ted1p_complex: PAS_chr4_0953_GPI_removes a PEtN on the second mannose_Ted1p | H2O + PAS_chr4_0953_GPI_G5 → ethamp + PAS_chr4_0953_GPI_G6 | endoplasmic reticulum | - | - | -
PAS_chr1-1_0437_GPIRI_sec_GPIR_complex: PAS_chr1-1_0437_GPI_the luminal part of the protein is attached to a GPI anchor via a phosphoethanolaminethe luminal part of the protein is attached to a GPI anchor via a phosphoethanolamine_GPIR_complex | 6-O-2-O-((2-aminoethyl)phosphoryl)-alpha-D-mannosyl-(1-2)-{alpha-D-mannosyl-2-O-((2-aminoethyl)phosphoryl)-(1-2)-alpha-D-mannosyl-(1-6)-2-O-((2-aminoethyl)phosphoryl)-alpha-D-mannosyl-(1-4)-alpha-D-glucosaminyl}-O-acyl-1-phosphatidyl-1D-myo-inositol + PAS_chr1-1_0437 → H2O + PAS_chr1-1_0437_GPI_G1 | endoplasmic reticulum | - | - | -
PAS_chr1-1_0437_GPIRII_sec_Bst1p_complex: PAS_chr1-1_0437_GPI_removes the acyl chain from the inositol_Bst1p | PAS_chr1-1_0437_GPI_G1 → hdca + PAS_chr1-1_0437_GPI_G2 | endoplasmic reticulum | - | - | -
PAS_chr1-1_0437_GPIRIII_sec_Per1p_complex: PAS_chr1-1_0437_GPI_removal of the unsaturated acyl chain at the sn-2 position of diacylglycerol to form lyso-GPI_Per1p | H2O + PAS_chr1-1_0437_GPI_G2 → ocdcea + PAS_chr1-1_0437_GPI_G3 | endoplasmic reticulum | - | - | -
PAS_chr1-1_0437_GPIRIV_sec_Gup1p_complex: PAS_chr1-1_0437_GPI_C26 saturated acyl chain is transferred to the sn-2 position_Gup1p | Hexacosanoyl-CoA + PAS_chr1-1_0437_GPI_G3 → H+ + CoA + PAS_chr1-1_0437_GPI_G4 | endoplasmic reticulum | - | - | -
PAS_chr1-1_0437_GPIRV_sec_Cwh43p_Las21p_Mcd4p_complex: PAS_chr1-1_0437_GPI_the lipid moiety is further changed to ceramide consisting of PHS with a hydroxy-C26 fatty acid_Cwh43p_Las21p_Mcd4p_complex | Ceramide 3 Phytosphingosinen C260OH C44H89NO5 + PAS_chr1-1_0437_GPI_G4 → 1,2-Diacylglycerol, yeast-specific + PAS_chr1-1_0437_GPI_G5 | endoplasmic reticulum | - | - | -
PAS_chr1-1_0437_GPIRVI_sec_Ted1p_complex: PAS_chr1-1_0437_GPI_removes a PEtN on the second mannose_Ted1p | H2O + PAS_chr1-1_0437_GPI_G5 → ethamp + PAS_chr1-1_0437_GPI_G6 | endoplasmic reticulum | - | - | -
PAS_chr1-3_0161_GPIRI_sec_GPIR_complex: PAS_chr1-3_0161_GPI_the luminal part of the protein is attached to a GPI anchor via a phosphoethanolaminethe luminal part of the protein is attached to a GPI anchor via a phosphoethanolamine_GPIR_complex | 6-O-2-O-((2-aminoethyl)phosphoryl)-alpha-D-mannosyl-(1-2)-{alpha-D-mannosyl-2-O-((2-aminoethyl)phosphoryl)-(1-2)-alpha-D-mannosyl-(1-6)-2-O-((2-aminoethyl)phosphoryl)-alpha-D-mannosyl-(1-4)-alpha-D-glucosaminyl}-O-acyl-1-phosphatidyl-1D-myo-inositol + PAS_chr1-3_0161 → H2O + PAS_chr1-3_0161_GPI_G1 | endoplasmic reticulum | - | - | -
PAS_chr1-3_0161_GPIRII_sec_Bst1p_complex: PAS_chr1-3_0161_GPI_removes the acyl chain from the inositol_Bst1p | PAS_chr1-3_0161_GPI_G1 → hdca + PAS_chr1-3_0161_GPI_G2 | endoplasmic reticulum | - | - | -
PAS_chr1-3_0161_GPIRIII_sec_Per1p_complex: PAS_chr1-3_0161_GPI_removal of the unsaturated acyl chain at the sn-2 position of diacylglycerol to form lyso-GPI_Per1p | H2O + PAS_chr1-3_0161_GPI_G2 → ocdcea + PAS_chr1-3_0161_GPI_G3 | endoplasmic reticulum | - | - | -
PAS_chr1-3_0161_GPIRIV_sec_Gup1p_complex: PAS_chr1-3_0161_GPI_C26 saturated acyl chain is transferred to the sn-2 position_Gup1p | Hexacosanoyl-CoA + PAS_chr1-3_0161_GPI_G3 → H+ + CoA + PAS_chr1-3_0161_GPI_G4 | endoplasmic reticulum | - | - | -
PAS_chr1-3_0161_GPIRV_sec_Cwh43p_Las21p_Mcd4p_complex: PAS_chr1-3_0161_GPI_the lipid moiety is further changed to ceramide consisting of PHS with a hydroxy-C26 fatty acid_Cwh43p_Las21p_Mcd4p_complex | Ceramide 3 Phytosphingosinen C260OH C44H89NO5 + PAS_chr1-3_0161_GPI_G4 → 1,2-Diacylglycerol, yeast-specific + PAS_chr1-3_0161_GPI_G5 | endoplasmic reticulum | - | - | -
PAS_chr1-3_0161_GPIRVI_sec_Ted1p_complex: PAS_chr1-3_0161_GPI_removes a PEtN on the second mannose_Ted1p | H2O + PAS_chr1-3_0161_GPI_G5 → ethamp + PAS_chr1-3_0161_GPI_G6 | endoplasmic reticulum | - | - | -
PAS_chr1-3_0209_GPIRI_sec_GPIR_complex: PAS_chr1-3_0209_GPI_the luminal part of the protein is attached to a GPI anchor via a phosphoethanolaminethe luminal part of the protein is attached to a GPI anchor via a phosphoethanolamine_GPIR_complex | 6-O-2-O-((2-aminoethyl)phosphoryl)-alpha-D-mannosyl-(1-2)-{alpha-D-mannosyl-2-O-((2-aminoethyl)phosphoryl)-(1-2)-alpha-D-mannosyl-(1-6)-2-O-((2-aminoethyl)phosphoryl)-alpha-D-mannosyl-(1-4)-alpha-D-glucosaminyl}-O-acyl-1-phosphatidyl-1D-myo-inositol + PAS_chr1-3_0209 → H2O + PAS_chr1-3_0209_GPI_G1 | endoplasmic reticulum | - | - | -
PAS_chr1-3_0209_GPIRII_sec_Bst1p_complex: PAS_chr1-3_0209_GPI_removes the acyl chain from the inositol_Bst1p | PAS_chr1-3_0209_GPI_G1 → hdca + PAS_chr1-3_0209_GPI_G2 | endoplasmic reticulum | - | - | -
PAS_chr1-3_0209_GPIRIII_sec_Per1p_complex: PAS_chr1-3_0209_GPI_removal of the unsaturated acyl chain at the sn-2 position of diacylglycerol to form lyso-GPI_Per1p | H2O + PAS_chr1-3_0209_GPI_G2 → ocdcea + PAS_chr1-3_0209_GPI_G3 | endoplasmic reticulum | - | - | -
PAS_chr1-3_0209_GPIRIV_sec_Gup1p_complex: PAS_chr1-3_0209_GPI_C26 saturated acyl chain is transferred to the sn-2 position_Gup1p | Hexacosanoyl-CoA + PAS_chr1-3_0209_GPI_G3 → H+ + CoA + PAS_chr1-3_0209_GPI_G4 | endoplasmic reticulum | - | - | -
PAS_chr1-3_0209_GPIRV_sec_Cwh43p_Las21p_Mcd4p_complex: PAS_chr1-3_0209_GPI_the lipid moiety is further changed to ceramide consisting of PHS with a hydroxy-C26 fatty acid_Cwh43p_Las21p_Mcd4p_complex | Ceramide 3 Phytosphingosinen C260OH C44H89NO5 + PAS_chr1-3_0209_GPI_G4 → 1,2-Diacylglycerol, yeast-specific + PAS_chr1-3_0209_GPI_G5 | endoplasmic reticulum | - | - | -
PAS_chr1-3_0209_GPIRVI_sec_Ted1p_complex: PAS_chr1-3_0209_GPI_removes a PEtN on the second mannose_Ted1p | H2O + PAS_chr1-3_0209_GPI_G5 → ethamp + PAS_chr1-3_0209_GPI_G6 | endoplasmic reticulum | - | - | -
PAS_chr2-2_0350_GPIRI_sec_GPIR_complex: PAS_chr2-2_0350_GPI_the luminal part of the protein is attached to a GPI anchor via a phosphoethanolaminethe luminal part of the protein is attached to a GPI anchor via a phosphoethanolamine_GPIR_complex | 6-O-2-O-((2-aminoethyl)phosphoryl)-alpha-D-mannosyl-(1-2)-{alpha-D-mannosyl-2-O-((2-aminoethyl)phosphoryl)-(1-2)-alpha-D-mannosyl-(1-6)-2-O-((2-aminoethyl)phosphoryl)-alpha-D-mannosyl-(1-4)-alpha-D-glucosaminyl}-O-acyl-1-phosphatidyl-1D-myo-inositol + PAS_chr2-2_0350 → H2O + PAS_chr2-2_0350_GPI_G1 | endoplasmic reticulum | - | - | -
PAS_chr2-2_0350_GPIRII_sec_Bst1p_complex: PAS_chr2-2_0350_GPI_removes the acyl chain from the inositol_Bst1p | PAS_chr2-2_0350_GPI_G1 → hdca + PAS_chr2-2_0350_GPI_G2 | endoplasmic reticulum | - | - | -
PAS_chr2-2_0350_GPIRIII_sec_Per1p_complex: PAS_chr2-2_0350_GPI_removal of the unsaturated acyl chain at the sn-2 position of diacylglycerol to form lyso-GPI_Per1p | H2O + PAS_chr2-2_0350_GPI_G2 → ocdcea + PAS_chr2-2_0350_GPI_G3 | endoplasmic reticulum | - | - | -
PAS_chr2-2_0350_GPIRIV_sec_Gup1p_complex: PAS_chr2-2_0350_GPI_C26 saturated acyl chain is transferred to the sn-2 position_Gup1p | Hexacosanoyl-CoA + PAS_chr2-2_0350_GPI_G3 → H+ + CoA + PAS_chr2-2_0350_GPI_G4 | endoplasmic reticulum | - | - | -
PAS_chr2-2_0350_GPIRV_sec_Cwh43p_Las21p_Mcd4p_complex: PAS_chr2-2_0350_GPI_the lipid moiety is further changed to ceramide consisting of PHS with a hydroxy-C26 fatty acid_Cwh43p_Las21p_Mcd4p_complex | Ceramide 3 Phytosphingosinen C260OH C44H89NO5 + PAS_chr2-2_0350_GPI_G4 → 1,2-Diacylglycerol, yeast-specific + PAS_chr2-2_0350_GPI_G5 | endoplasmic reticulum | - | - | -
PAS_chr2-2_0350_GPIRVI_sec_Ted1p_complex: PAS_chr2-2_0350_GPI_removes a PEtN on the second mannose_Ted1p | H2O + PAS_chr2-2_0350_GPI_G5 → ethamp + PAS_chr2-2_0350_GPI_G6 | endoplasmic reticulum | - | - | -
PAS_chr4_0261_GPIRI_sec_GPIR_complex: PAS_chr4_0261_GPI_the luminal part of the protein is attached to a GPI anchor via a phosphoethanolaminethe luminal part of the protein is attached to a GPI anchor via a phosphoethanolamine_GPIR_complex | 6-O-2-O-((2-aminoethyl)phosphoryl)-alpha-D-mannosyl-(1-2)-{alpha-D-mannosyl-2-O-((2-aminoethyl)phosphoryl)-(1-2)-alpha-D-mannosyl-(1-6)-2-O-((2-aminoethyl)phosphoryl)-alpha-D-mannosyl-(1-4)-alpha-D-glucosaminyl}-O-acyl-1-phosphatidyl-1D-myo-inositol + PAS_chr4_0261 → H2O + PAS_chr4_0261_GPI_G1 | endoplasmic reticulum | - | - | -
PAS_chr4_0261_GPIRII_sec_Bst1p_complex: PAS_chr4_0261_GPI_removes the acyl chain from the inositol_Bst1p | PAS_chr4_0261_GPI_G1 → hdca + PAS_chr4_0261_GPI_G2 | endoplasmic reticulum | - | - | -
PAS_chr4_0261_GPIRIII_sec_Per1p_complex: PAS_chr4_0261_GPI_removal of the unsaturated acyl chain at the sn-2 position of diacylglycerol to form lyso-GPI_Per1p | H2O + PAS_chr4_0261_GPI_G2 → ocdcea + PAS_chr4_0261_GPI_G3 | endoplasmic reticulum | - | - | -
PAS_chr4_0261_GPIRIV_sec_Gup1p_complex: PAS_chr4_0261_GPI_C26 saturated acyl chain is transferred to the sn-2 position_Gup1p | Hexacosanoyl-CoA + PAS_chr4_0261_GPI_G3 → H+ + CoA + PAS_chr4_0261_GPI_G4 | endoplasmic reticulum | - | - | -
PAS_chr4_0261_GPIRV_sec_Cwh43p_Las21p_Mcd4p_complex: PAS_chr4_0261_GPI_the lipid moiety is further changed to ceramide consisting of PHS with a hydroxy-C26 fatty acid_Cwh43p_Las21p_Mcd4p_complex | Ceramide 3 Phytosphingosinen C260OH C44H89NO5 + PAS_chr4_0261_GPI_G4 → 1,2-Diacylglycerol, yeast-specific + PAS_chr4_0261_GPI_G5 | endoplasmic reticulum | - | - | -
PAS_chr4_0261_GPIRVI_sec_Ted1p_complex: PAS_chr4_0261_GPI_removes a PEtN on the second mannose_Ted1p | H2O + PAS_chr4_0261_GPI_G5 → ethamp + PAS_chr4_0261_GPI_G6 | endoplasmic reticulum | - | - | -
dummyER_GPIRI_sec_GPIR_complex: dummyER_DSB_GPI_the luminal part of the protein is attached to a GPI anchor via a phosphoethanolaminethe luminal part of the protein is attached to a GPI anchor via a phosphoethanolamine_GPIR_complex | 0.00866663 6-O-2-O-((2-aminoethyl)phosphoryl)-alpha-D-mannosyl-(1-2)-{alpha-D-mannosyl-2-O-((2-aminoethyl)phosphoryl)-(1-2)-alpha-D-mannosyl-(1-6)-2-O-((2-aminoethyl)phosphoryl)-alpha-D-mannosyl-(1-4)-alpha-D-glucosaminyl}-O-acyl-1-phosphatidyl-1D-myo-inositol + dummyER_DSB → 0.00866663 H2O + dummyER_DSB_GPI_G1 | endoplasmic reticulum | - | - | -
dummyER_GPIRII_sec_Bst1p_complex: dummyER_DSB_GPI_removes the acyl chain from the inositol_Bst1p | dummyER_DSB_GPI_G1 → 0.00866663 hdca + dummyER_DSB_GPI_G2 | endoplasmic reticulum | - | - | -
dummyER_GPIRIII_sec_Per1p_complex: dummyER_DSB_GPI_removal of the unsaturated acyl chain at the sn-2 position of diacylglycerol to form lyso-GPI_Per1p | 0.00866663 H2O + dummyER_DSB_GPI_G2 → 0.00866663 ocdcea + dummyER_DSB_GPI_G3 | endoplasmic reticulum | - | - | -
dummyER_GPIRIV_sec_Gup1p_complex: dummyER_DSB_GPI_C26 saturated acyl chain is transferred to the sn-2 position_Gup1p | 0.00866663 Hexacosanoyl-CoA + dummyER_DSB_GPI_G3 → 0.00866663 H+ + 0.00866663 CoA + dummyER_DSB_GPI_G4 | endoplasmic reticulum | - | - | -
dummyER_GPIRV_sec_Cwh43p_Las21p_Mcd4p_complex: dummyER_DSB_GPI_the lipid moiety is further changed to ceramide consisting of PHS with a hydroxy-C26 fatty acid_Cwh43p_Las21p_Mcd4p_complex | 0.00866663 Ceramide 3 Phytosphingosinen C260OH C44H89NO5 + dummyER_DSB_GPI_G4 → 0.00866663 1,2-Diacylglycerol, yeast-specific + dummyER_DSB_GPI_G5 | endoplasmic reticulum | - | - | -
dummyER_GPIRVI_sec_Ted1p_complex: dummyER_DSB_GPI_removes a PEtN on the second mannose_Ted1p | 0.00866663 H2O + dummyER_DSB_GPI_G5 → 0.00866663 ethamp + dummyER_DSB_GPI_G6 | endoplasmic reticulum | - | - | -
PAS_chr1-1_0459_GPIRVI_sec_Ted1p_complex: PAS_chr1-1_0459_GPI_removes a PEtN on the second mannose_Ted1p | H2O + PAS_chr1-1_0459_GPI_G5 → ethamp + PAS_chr1-1_0459_GPI_G6 | endoplasmic reticulum | - | - | -
CERS124er_no_1_fwd: Ceramide-1 synthase (24C), endoplasmic reticular | Sphinganine + Tetracosanoyl-CoA → H+ + CoA + Ceramide-1 (Sphinganine:n-C24:0) | endoplasmic reticulum | - | PAS_chr1-1_0358 | -
CERASE124er_no_1_fwd: alkaline ceramidase (ceramide-1), endoplasmic reticulum | H+ + CoA + Ceramide-1 (Sphinganine:n-C24:0) → Sphinganine + Tetracosanoyl-CoA | endoplasmic reticulum | - | PAS_chr2-2_0252 | -
CERS124er_no_2_fwd: Ceramide-1 synthase (24C), endoplasmic reticular | Sphinganine + Tetracosanoyl-CoA → H+ + CoA + Ceramide-1 (Sphinganine:n-C24:0) | endoplasmic reticulum | - | PAS_chr2-2_0252 | -
2DOXG6PP_no_1_fwd: 2-deoxyglucose-6-phosphatase | H2O + 2-Deoxy-D-glucose 6-phosphate → Phosphate + 2-Deoxy-D-glucose | cytoplasm | - | PAS_chr2-1_0016 | -
THIORDXni_no_1_fwd: Thioredoxin, nuclear, irreversible | Reduced thioredoxin + H2O2 → 2 H2O + Oxidized thioredoxin | nucleus | - | PAS_chr4_0284 | -
THIORDXni_no_2_fwd: Thioredoxin, nuclear, irreversible | Reduced thioredoxin + H2O2 → 2 H2O + Oxidized thioredoxin | nucleus | - | PAS_chr1-1_0155 | -
5HOXINDACTOX_no_1_fwd: 5-Hydroxyindoleacetaldehyde:NAD+ oxidoreductase | H2O + NAD+ + 5-Hydroxyindoleacetaldehyde → 2 H+ + NADH + 5-Hydroxyindoleacetate | cytoplasm | - | PAS_chr1-4_0064 | -